CDP-diacylglycerol biosynthesis I in Isoalcanivorax pacificus
Subsystem of Alcanivorax-pacificus (paromita98/RECONSTRUCTION-OF-GENOME-SCALE-METABOLIC-MODEL), a genome-scale metabolic model of Isoalcanivorax pacificus. It holds 51 reactions and 3 genes.

1. sn-Glycerol-3-phosphate:NAD+ 2-oxidoreductase, EC 1.1.1.8
   H+ + NADH + Glycerone-phosphate -> NAD + Glycerol-3-phosphate  (cytosol)
   Genes: NZ_CP004387_1_1795828_1796835

2. Acyl-CoA:sn-glycerol-3-phosphate 2-O-acyltransferase, EC 2.3.1.15
   Glycerol-3-phosphate + Acyl-CoA -> CoA + 2-Acyl-sn-glycerol 3-phosphate  (cytosol)
   Genes: NZ_CP004387_1_2777676_2780045

3. Acyl-CoA:2-acyl-sn-glycerol-3-phosphate O-acyltransferase, EC 2.3.1.51
   Acyl-CoA + 2-Acyl-sn-glycerol 3-phosphate -> H+ + CoA + 1,2-diacyl-sn-glycerol 3-phosphate  (cytosol)
   Genes: NZ_CP004387_1_8417_7716

4. CTP:phosphatidate cytidyltransferase, EC 2.7.7.41
   CTP + 1,2-diacyl-sn-glycerol 3-phosphate <-> PPi + H+ + CDP-diacylglycerol  (cytosol)

5. glycerol-3-phosphate acyltransferase (C12:0), EC 2.3.1.15
   Glycerol-3-phosphate + Dodecanoyl-ACP -> ACP + 1-dodecanoyl-sn-glycerol 3-phosphate  (cytosol)
   Genes: NZ_CP004387_1_2777676_2780045

6. 1-tetradecanoyl-sn-glycerol 3-phosphate O-acyltransferase (n-C14:0), EC 2.3.1.51
   H+ + Myristoyl-ACP + 1-tetradecanoyl-sn-glycerol 3-phosphate <-> ACP + 1,2-ditetradecanoyl-sn-glycerol 3-phosphate  (cytosol)
   Genes: NZ_CP004387_1_8417_7716

7. glycerol-3-phosphate acyltransferase (C14:0), EC 2.3.1.15
   Glycerol-3-phosphate + Myristoyl-ACP <-> ACP + 1-tetradecanoyl-sn-glycerol 3-phosphate  (cytosol)
   Genes: NZ_CP004387_1_2777676_2780045

8. myristoyl-1-acylglycerol-3-phosphate O-acyltransferase, EC 2.3.1.51
   H+ + Myristoyl-CoA + 1-tetradecanoyl-sn-glycerol 3-phosphate -> CoA + 1,2-ditetradecanoyl-sn-glycerol 3-phosphate  (cytosol)
   Genes: NZ_CP004387_1_8417_7716

9. CDP-diacylglycerol synthetase (n-C14:0), EC 2.7.7.41
   CTP + 1,2-ditetradecanoyl-sn-glycerol 3-phosphate -> PPi + H+ + CDP-1,2-ditetradecanoylglycerol  (cytosol)

10. 1-tetradecanoyl-sn-glycerol 3-phosphate O-acyltransferase (n-C12:0), EC 2.3.1.51
   H+ + Dodecanoyl-ACP + 1-dodecanoyl-sn-glycerol 3-phosphate -> ACP + 1,2-didodecanoyl-sn-glycerol 3-phosphate  (cytosol)
   Genes: NZ_CP004387_1_8417_7716

11. CDP-diacylglycerol synthetase (n-C12:0), EC 2.7.7.41
   CTP + 1,2-didodecanoyl-sn-glycerol 3-phosphate -> PPi + H+ + CDP-1,2-didodecanoylglycerol  (cytosol)

12. glycerol-3-phosphate acyltransferase (C14:1), EC 2.3.1.15
   H+ + Glycerol-3-phosphate + Tetradecenoyl-ACP -> ACP + 1-tetradec-7-enoyl-sn-glycerol 3-phosphate  (cytosol)
   Genes: NZ_CP004387_1_2777676_2780045

13. 1-tetradec-7-enoyl-sn-glycerol 3-phosphate O-acyltransferase (n-C14:1), EC 2.3.1.51
   Tetradecenoyl-ACP + 1-tetradec-7-enoyl-sn-glycerol 3-phosphate -> ACP + 1,2-ditetradec-7-enoyl-sn-glycerol 3-phosphate  (cytosol)
   Genes: NZ_CP004387_1_8417_7716

14. CDP-diacylglycerol synthetase (n-C14:1), EC 2.7.7.41
   CTP + 1,2-ditetradec-7-enoyl-sn-glycerol 3-phosphate -> PPi + H+ + CDP-1,2-ditetradec-7-enoylglycerol  (cytosol)

15. glycerol-3-phosphate acyltransferase (C16:0), EC 2.3.1.15
   H+ + Glycerol-3-phosphate + Palmitoyl-ACP -> ACP + 1-hexadecanoyl-sn-glycerol 3-phosphate  (cytosol)
   Genes: NZ_CP004387_1_2777676_2780045

16. 1-hexadecanoyl-sn-glycerol 3-phosphate O-acyltransferase (n-C16:0), EC 2.3.1.51
   Palmitoyl-ACP + 1-hexadecanoyl-sn-glycerol 3-phosphate -> ACP + 1,2-dihexadecanoyl-sn-glycerol 3-phosphate  (cytosol)
   Genes: NZ_CP004387_1_8417_7716

17. CDP-diacylglycerol synthetase (n-C16:0), EC 2.7.7.41
   CTP + 1,2-dihexadecanoyl-sn-glycerol 3-phosphate -> PPi + H+ + CDP-1,2-dihexadecanoylglycerol  (cytosol)

18. glycerol-3-phosphate: acyl-coa acyltransferase (16:0), EC 2.3.1.15
   CoA + 1-hexadecanoyl-sn-glycerol 3-phosphate -> H+ + Glycerol-3-phosphate + Palmitoyl-CoA  (cytosol)
   Genes: NZ_CP004387_1_2777676_2780045

19. glycerol-3-phosphate acyltransferase (C16:1), EC 2.3.1.15
   H+ + Glycerol-3-phosphate + Hexadecenoyl-ACP -> ACP + 1-hexadec-9-enoyl-sn-glycerol 3-phosphate  (cytosol)
   Genes: NZ_CP004387_1_2777676_2780045

20. 1-hexadec-7-enoyl-sn-glycerol 3-phosphate O-acyltransferase (n-C16:1), EC 2.3.1.51
   Hexadecenoyl-ACP + 1-hexadec-9-enoyl-sn-glycerol 3-phosphate -> ACP + 1,2-dihexadec-9-enoyl-sn-glycerol 3-phosphate  (cytosol)
   Genes: NZ_CP004387_1_8417_7716

21. CDP-diacylglycerol synthetase (n-C16:1), EC 2.7.7.41
   CTP + 1,2-dihexadec-9-enoyl-sn-glycerol 3-phosphate -> PPi + H+ + CDP-1,2-dihexadec-9-enoylglycerol  (cytosol)

22. glycerol-3-phosphate acyltransferase (C18:0), EC 2.3.1.15
   Glycerol-3-phosphate + Octadecanoyl-ACP -> ACP + 1-octadecanoyl-sn-glycerol 3-phosphate  (cytosol)
   Genes: NZ_CP004387_1_2777676_2780045

23. 1-octadecanoyl-sn-glycerol 3-phosphate O-acyltransferase (n-C18:0), EC 2.3.1.51
   H+ + Octadecanoyl-ACP + 1-octadecanoyl-sn-glycerol 3-phosphate -> ACP + 1,2-dioctadecanoyl-sn-glycerol 3-phosphate  (cytosol)
   Genes: NZ_CP004387_1_8417_7716

24. CDP-diacylglycerol synthetase (n-C18:0), EC 2.7.7.41
   CTP + 1,2-dioctadecanoyl-sn-glycerol 3-phosphate -> PPi + H+ + CDP-1,2-dioctadecanoylglycerol  (cytosol)

25. stearoyl-1-acylglycerol-3-phosphate O-acyltransferase, EC 2.3.1.51
   H+ + strcoa + 1-octadecanoyl-sn-glycerol 3-phosphate -> CoA + 1,2-dioctadecanoyl-sn-glycerol 3-phosphate  (cytosol)
   Genes: NZ_CP004387_1_8417_7716

26. glycerol-3-phosphate acyltransferase (C18:1), EC 2.3.1.15
   H+ + Glycerol-3-phosphate + Octadecenoyl-ACP -> ACP + 1-octadec-11-enoyl-sn-glycerol 3-phosphate  (cytosol)
   Genes: NZ_CP004387_1_2777676_2780045

27. 1-octadec-7-enoyl-sn-glycerol 3-phosphate O-acyltransferase (n-C18:1), EC 2.3.1.51
   Octadecenoyl-ACP + 1-octadec-11-enoyl-sn-glycerol 3-phosphate -> ACP + 1,2-dioctadec-11-enoyl-sn-glycerol 3-phosphate  (cytosol)
   Genes: NZ_CP004387_1_8417_7716

28. CDP-diacylglycerol synthetase (n-C18:1), EC 2.7.7.41
   CTP + 1,2-dioctadec-11-enoyl-sn-glycerol 3-phosphate -> PPi + H+ + CDP-1,2-dioctadec-11-enoylglycerol  (cytosol)

29. myristoyl-glycerol-3-phosphate O-acyltransferase, EC 2.3.1.15
   Glycerol-3-phosphate + Myristoyl-CoA -> CoA + 1-tetradecanoyl-sn-glycerol 3-phosphate  (cytosol)
   Genes: NZ_CP004387_1_2777676_2780045

30. acyl-CoA:sn-glycerol-3-phosphate 1-O-acyltransferase, EC 2.3.1.15
   Glycerol-3-phosphate + strcoa -> CoA + 1-octadecanoyl-sn-glycerol 3-phosphate  (cytosol)
   Genes: NZ_CP004387_1_2777676_2780045

31. isoheptadecanoyl-glycerol-3-phosphate O-acyltransferase, EC 2.3.1.15
   Glycerol-3-phosphate + fa11coa -> CoA + 1-isoheptadecanoyl-sn-glycerol 3-phosphate  (cytosol)
   Genes: NZ_CP004387_1_2777676_2780045

32. isoheptadecanoyl-1-acylglycerol-3-phosphate O-acyltransferase, EC 2.3.1.51
   fa11coa + 1-isoheptadecanoyl-sn-glycerol 3-phosphate -> H+ + CoA + 1,2-diisoheptadecanoyl-sn-glycerol 3-phosphate  (cytosol)
   Genes: NZ_CP004387_1_8417_7716

33. isoheptadecanoyl-phosphatidate cytidylyltransferase, EC 2.7.7.41
   CTP + 1,2-diisoheptadecanoyl-sn-glycerol 3-phosphate <-> PPi + H+ + CDP-1,2-diisoheptadecanoylglycerol  (cytosol)

34. anteisoheptadecanoyl-glycerol-3-phosphate O-acyltransferase, EC 2.3.1.15
   Glycerol-3-phosphate + fa12coa -> CoA + 1-anteisoheptadecanoyl-sn-glycerol 3-phosphate  (cytosol)
   Genes: NZ_CP004387_1_2777676_2780045

35. anteisoheptadecanoyl-1-acylglycerol-3-phosphate O-acyltransferase, EC 2.3.1.51
   fa12coa + 1-anteisoheptadecanoyl-sn-glycerol 3-phosphate -> H+ + CoA + 1,2-dianteisoheptadecanoyl-sn-glycerol 3-phosphate  (cytosol)
   Genes: NZ_CP004387_1_8417_7716

36. anteisoheptadecanoyl-phosphatidate cytidylyltransferase, EC 2.7.7.41
   CTP + 1,2-dianteisoheptadecanoyl-sn-glycerol 3-phosphate <-> PPi + H+ + CDP-1,2-dianteisoheptadecanoylglycerol  (cytosol)

37. isotetradecanoyl-glycerol-3-phosphate O-acyltransferase, EC 2.3.1.15
   Glycerol-3-phosphate + fa1coa -> CoA + 1-isotetradecanoyl-sn-glycerol 3-phosphate  (cytosol)
   Genes: NZ_CP004387_1_2777676_2780045

38. isotetradecanoyl-1-acylglycerol-3-phosphate O-acyltransferase, EC 2.3.1.51
   fa1coa + 1-isotetradecanoyl-sn-glycerol 3-phosphate -> H+ + CoA + 1,2-diisotetradecanoyl-sn-glycerol 3-phosphate  (cytosol)
   Genes: NZ_CP004387_1_8417_7716

39. isotetradecanoyl-phosphatidate cytidylyltransferase, EC 2.7.7.41
   CTP + 1,2-diisotetradecanoyl-sn-glycerol 3-phosphate <-> PPi + H+ + CDP-1,2-diisotetradecanoylglycerol  (cytosol)

40. isopentadecanoyl-glycerol-3-phosphate O-acyltransferase, EC 2.3.1.15
   Glycerol-3-phosphate + fa3coa -> CoA + 1-isopentadecanoyl-sn-glycerol 3-phosphate  (cytosol)
   Genes: NZ_CP004387_1_2777676_2780045

41. isopentadecanoyl-1-acylglycerol-3-phosphate O-acyltransferase, EC 2.3.1.51
   fa3coa + 1-isopentadecanoyl-sn-glycerol 3-phosphate -> H+ + CoA + 1,2-diisopentadecanoyl-sn-glycerol 3-phosphate  (cytosol)
   Genes: NZ_CP004387_1_8417_7716

42. isopentadecanoyl-phosphatidate cytidylyltransferase, EC 2.7.7.41
   CTP + 1,2-diisopentadecanoyl-sn-glycerol 3-phosphate <-> PPi + H+ + CDP-1,2-diisopentadecanoylglycerol  (cytosol)

43. anteisopentadecanoyl-glycerol-3-phosphate O-acyltransferase, EC 2.3.1.15
   Glycerol-3-phosphate + fa4coa -> CoA + 1-anteisopentadecanoyl-sn-glycerol 3-phosphate  (cytosol)
   Genes: NZ_CP004387_1_2777676_2780045

44. anteisopentadecanoyl-1-acylglycerol-3-phosphate O-acyltransferase, EC 2.3.1.51
   fa4coa + 1-anteisopentadecanoyl-sn-glycerol 3-phosphate -> H+ + CoA + 1,2-dianteisopentadecanoyl-sn-glycerol 3-phosphate  (cytosol)
   Genes: NZ_CP004387_1_8417_7716

45. anteisopentadecanoyl-phosphatidate cytidylyltransferase, EC 2.7.7.41
   CTP + 1,2-dianteisopentadecanoyl-sn-glycerol 3-phosphate <-> PPi + H+ + CDP-1,2-dianteisopentadecanoylglycerol  (cytosol)

46. isohexadecanoyl-glycerol-3-phosphate O-acyltransferase, EC 2.3.1.15
   Glycerol-3-phosphate + fa6coa -> CoA + 1-isohexadecanoyl-sn-glycerol 3-phosphate  (cytosol)
   Genes: NZ_CP004387_1_2777676_2780045

47. isohexadecanoyl-1-acylglycerol-3-phosphate O-acyltransferase, EC 2.3.1.51
   fa6coa + 1-isohexadecanoyl-sn-glycerol 3-phosphate -> H+ + CoA + 1,2-diisohexadecanoyl-sn-glycerol 3-phosphate  (cytosol)
   Genes: NZ_CP004387_1_8417_7716

48. isohexadecanoyl-phosphatidate cytidylyltransferase, EC 2.7.7.41
   CTP + 1,2-diisohexadecanoyl-sn-glycerol 3-phosphate <-> PPi + H+ + CDP-1,2-diisohexadecanoylglycerol  (cytosol)

49. palmitoyl-1-acylglycerol-3-phosphate O-acyltransferase, EC 2.3.1.51
   Palmitoyl-CoA + 1-hexadecanoyl-sn-glycerol 3-phosphate -> CoA + 1,2-dihexadecanoyl-sn-glycerol 3-phosphate  (cytosol)
   Genes: NZ_CP004387_1_8417_7716

50. sn-Glycerol-3-phosphate:NADP+ 2-oxidoreductase, EC 1.1.1.94
   H+ + NADPH + Glycerone-phosphate -> NADP + Glycerol-3-phosphate  (cytosol)
   Genes: NZ_CP004387_1_1795828_1796835

51. CDP-2-O-(3'-hydroxy)geranyl-3-O-geranyl-sn-glycerol synthase, EC 2.7.7.41
   CTP + 2-O-(3’-hydroxy)geranyl-3-O-geranyl-sn-glycerol -> PPi + CDP-2-O-(3’-hydroxy)geranyl-3-O-geranyl-sn-glycerol  (cytosol)